SRR22360817_bin.20 (ParkinsonLab/Chicken_microbiome): CMP-legionaminate biosynthesis I
Organism: an organism or community that the file does not name
3 reactions and 2 genes.

- L-Glutamine + D-fructose-6-phosphate ⇌ L-Glutamate + D-Glucosamine phosphate in the cytosol. L-glutamine:D-fructose-6-phosphate isomerase (deaminating) (EC 2.6.1.16, 5.3.1.19), encoded by k141_7671_33042_31234. KEGG R00768; MetaNetX MNXR106675.
- L-Glutamine + 6-O-phosphonato-beta-D-fructofuranose ⇌ L-Glutamate + D-Glucosamine phosphate in the cytosol. L-glutamine:D-fructose-6-phosphate isomerase (deaminating) (EC 2.6.1.16, 5.3.1.19), encoded by k141_7671_33042_31234.
- D-Glucosamine1-phosphate ⇌ D-Glucosamine phosphate in the cytosol. D-Glucosamine 1-phosphate 1,6-phosphomutase (EC 5.4.2.10), encoded by k141_203670_14640_16037. KEGG R02060; MetaNetX MNXR102526.